Cobalamin transport and metabolism - Burkholderia pseudomallei MSHR346
KEGG pathway bpr04980
Organism: Burkholderia pseudomallei MSHR346 (Prokaryotes > Bacteria > Betaproteobacteria > Burkholderia)
Genes are placed on KEGG's reference pathway by orthology. The organism may not use every step.
Class: Organismal Systems > Digestive system

[Interactions and regulation (reference wiring, genes placed by orthology)]
* Key: -> activation, -| inhibition, => induced expression, =| repressed expression, --- binding, -+- dissociation, ..> indirect effect, -/- lost interaction, ... state change.
* GBP346_A3472 [MMAB] -> Cob(II)alamin (binding/association)

[Genes]
* GBP346_A3472: ATP:cob(I)alamin adenosyltransferase [K00798; EC 2.5.1.17]
* metH (GBP346_A0340): methionine synthase [K00548; EC 2.1.1.13]
* GBP346_A0341: homocysteine S-methyltransferase [K00548; EC 2.1.1.13]
